Purine catabolism in Bacteroides vulgatus ERR2230134
Subsystem of AGORA2 Bacteroides vulgatus ERR2230134, a genome-scale metabolic model of Bacteroides vulgatus ERR2230134, version 2.01. It holds 9 reactions and 9 genes.

1. 5aizc decarboxylase (5AIZCDC), EC 4.1.1.21
   5-amino-1-(5-phospho-D-ribosyl)imidazole-4-carboxylate + H+ -> 5-amino-1-(5-phospho-D-ribosyl)imidazole + CO2  (cytosol)
   Genes: (unknown gene and ERR2230134.contigs.RAST.CDS.617) or ERR2230134.contigs.RAST.CDS.617
   MetaNetX MNXR81638

2. 5-Nucleotidase (IMP) (NTD11), EC 3.1.3.5, 3.1.3.99
   H2O + IMP -> Inosine + phosphate  (cytosol)
   Genes: ERR2230134.contigs.RAST.CDS.854 or ERR2230134.contigs.RAST.CDS.3352 or ERR2230134.contigs.RAST.CDS.853
   Rhea 27721; KEGG R01126; MetaNetX MNXR102030

3. Purine-Nucleoside Phosphorylase (Inosine) (PUNP5), EC 2.4.2.1, 2.4.2.15
   Inosine + phosphate <-> Hypoxanthine + alpha-D-Ribose 1-phosphate  (cytosol)
   Genes: ERR2230134.contigs.RAST.CDS.754 or ERR2230134.contigs.RAST.CDS.325
   Rhea 27649; KEGG R01863; MetaNetX MNXR103347

4. Purine-Nucleoside Phosphorylase (Deoxyinosine) (PUNP6), EC 2.4.2.1, 2.4.2.4
   Deoxyinosine + phosphate <-> 2-Deoxy-D-ribose 1-phosphate + Hypoxanthine  (cytosol)
   Genes: ERR2230134.contigs.RAST.CDS.325 or ERR2230134.contigs.RAST.CDS.754
   Rhea 27753; KEGG R02748; MetaNetX MNXR103348

5. Purine-Nucleoside Phosphorylase (Deoxyadenosine) (PUNP2), EC 2.4.2.1
   2-deoxyadenosine + phosphate <-> 2-Deoxy-D-ribose 1-phosphate + Adenine  (cytosol)
   Genes: ERR2230134.contigs.RAST.CDS.754 or ERR2230134.contigs.RAST.CDS.325
   Rhea 27745; KEGG R02557; MetaNetX MNXR103344

6. Purine-Nucleoside Phosphorylase (Deoxyguanosine) (PUNP4), EC 2.4.2.1, 2.4.2.4
   Deoxyguanosine + phosphate <-> 2-Deoxy-D-ribose 1-phosphate + Guanine  (cytosol)
   Genes: ERR2230134.contigs.RAST.CDS.754 or ERR2230134.contigs.RAST.CDS.325
   Rhea 27741; KEGG R01969; MetaNetX MNXR103346

7. Guanine Deaminase (GUAD), EC 3.5.4.3
   Guanine + H2O + H+ -> Ammonium + Xanthine  (cytosol)
   Genes: ERR2230134.contigs.RAST.CDS.1465
   Rhea 14668; KEGG R01676; MetaNetX MNXR100464

8. xanthine phosphoribosyltransferase (XPPT), EC 2.4.2.22, 2.4.2.8
   5-Phospho-alpha-D-ribose 1-diphosphate + Xanthine -> Diphosphate + Xanthosine 5-phosphate  (cytosol)
   Genes: ERR2230134.contigs.RAST.CDS.1385 or ERR2230134.contigs.RAST.CDS.1232
   KEGG R02142; MetaNetX MNXR105243

9. Purine-Nucleoside Phosphorylase (Guanosine) (PUNP3), EC 2.4.2.1, 2.4.2.15
   Guanosine + phosphate <-> Guanine + alpha-D-Ribose 1-phosphate  (cytosol)
   Genes: ERR2230134.contigs.RAST.CDS.754 or ERR2230134.contigs.RAST.CDS.325
   Rhea 13236; KEGG R02147; MetaNetX MNXR103345

Genes: ERR2230134.contigs.RAST.CDS.617, ERR2230134.contigs.RAST.CDS.1465, ERR2230134.contigs.RAST.CDS.854, ERR2230134.contigs.RAST.CDS.3352, ERR2230134.contigs.RAST.CDS.853, ERR2230134.contigs.RAST.CDS.754, ERR2230134.contigs.RAST.CDS.325, ERR2230134.contigs.RAST.CDS.1385, ERR2230134.contigs.RAST.CDS.1232